One subsystem of 762967.3 (emmamglass/ProbioticsAndWomensHealth), a genome-scale metabolic model of Sutterella parvirubra YIT 11816: 6 reactions and 14 genes.
The model file names no subsystems; reactions are grouped by the subsystem or pathway that their identifiers have in BiGG, VMH, KEGG or MetaCyc, so a group may be only a fragment of its pathway.
Identifiers like sutt:SUTMEG_12380 are KEGG genes, often of other species, which seem to stand in for this genome's matching genes.

1. ATP:carbamate phosphotransferase, EC 2.7.2.2
   Carbamate + ATP <-> ADP + Carbamoylphosphate  (cytosol)
   Genes: sutt:SUTMEG_12380 or sutt:SUTMEG_12390 or sutk:FG381_03615 or haxi:HAALTHF_04080n

2. ethylnitronate:oxygen 2-oxidoreductase (nitrite-forming), EC 1.13.12.16
   Ethylnitronate + O2 + H+ + FMNH2 <-> Acetaldehyde + H2O + FMN + Nitrite  (cytosol)
   Genes: sutt:SUTMEG_11410 or sutt:SUTMEG_21100

3. ammonia:ferricytochrome-c oxidoreductase, EC 1.7.2.2
   2 H2O + NH3 + 6 Cytochrome c3+ <-> 7 H+ + Nitrite + 6 Cytochrome c2+  (cytosol)
   Genes: send:DT104_42761 or prag:EKN56_20175 or actz:CWT12_11865 or sutt:SUTMEG_17160

4. ammonium-hydroxide:NADP+ oxidoreductase, EC 1.7.1.4
   3 NADH + 4 H+ + Nitrite -> NH4OH + H2O + 3 NAD  (cytosol)
   Genes: add:HUW48_03460

5. Hydroxylamine Reductase (Nadh), EC 1.7.1.10, 1.7.99.1
   Hydroxylamine + NADH + 2 H+ -> H2O + NAD + NH3  (cytosol)
   Genes: metc:MTCT_1320 or sutt:SUTMEG_18650

6. reduced ferredoxin:dinitrogen oxidoreductase (ATP-hydrolysing), EC 1.18.6.1
   N2 + 16 H2O + 16 ATP + 8 Reducedferredoxin <-> 16 ADP + 16 Phosphate + 2 NH3 + 6 H+ + 8 Oxidizedferredoxin + H2  (cytosol)
   Genes: fva:FV113G1_32030

Subsystem: Nitrogen metabolism